One subsystem of AGORA2 Salmonella enterica subsp enterica serovar Typhi str Ty21a, a genome-scale metabolic model of Salmonella enterica subsp enterica serovar Typhi str Ty21a, version 2.01: 33 reactions and 64 genes.

1. S-(2-Hydroxyacyl)glutathione hydrolase
   Water + S-(2-Hydroxyacyl)glutathione <=> 2-Hydroxy carboxylate + Reduced glutathione  (cytosol)
   Genes: WP_000286121.1

2. Lactoylglutathione Lyase, EC 4.4.1.5
   Reduced glutathione + methylglyoxal => (R)-S-lactoylglutathionate(1-)  (cytosol)
   Genes: TY21A_RS06670 or WP_001237787.1

3. Hydroxyacylglutathione Hydrolase, EC 3.1.2.6
   Water + (R)-S-lactoylglutathionate(1-) => Reduced glutathione + proton + D-lactate  (cytosol)
   Genes: (TY21A_RS13270 or WP_001052766.1) or WP_000286121.1

4. D-Lactate dehydrogenase irreversible, EC 1.1.2.4, 1.1.2.5
   2 Ferricytochrome c + D-lactate => 2 Ferrocytochrome C + 2 proton + Pyruvate  (cytosol)
   Genes: TY21A_RS07920 or WP_000095234.1 or TY21A_RS03495

5. 2-aceto-2-hydroxybutanoate synthase, EC 2.2.1.6
   2-Oxobutanoate + proton + Pyruvate => (S)-2-Aceto-2-hydroxybutanoate + Carbon dioxide  (cytosol)
   Genes: WP_000168445.1

6. acetylenedicarboxylate carboxy-lyase (pyruvate-forming)
   Acetylenedicarboxylate + Water + proton <=> Carbon dioxide + Pyruvate  (cytosol)
   Genes: WP_001173241.1

7. D-Lactate Dehydrogenase, EC 1.1.1.28
   D-lactate + Nicotinamide adenine dinucleotide <=> proton + Nicotinamide adenine dinucleotide - reduced + Pyruvate  (cytosol)
   Genes: (TY21A_RS03495 or WP_000095234.1 or TY21A_RS07920) or (TY21A_RS03495 or WP_000095234.1 or TY21A_RS07920)

8. pyruvate formate lyase, EC 2.3.1.54
   Coenzyme A + Pyruvate => Acetyl-CoA + Formate  (cytosol)
   Genes: (TY21A_RS16085 or TY21A_RS10450 or TY21A_RS10025) or (TY21A_RS10040 or TY21A_RS10445)

9. acetaldehyde dehydrogenase (acetylating), EC 1.2.1.10
   Acetaldehyde + Coenzyme A + Nicotinamide adenine dinucleotide <=> Acetyl-CoA + proton + Nicotinamide adenine dinucleotide - reduced  (cytosol)
   Genes: TY21A_RS02010 or TY21A_RS08485

10. Acetyl-CoA:carbon-dioxide ligase (ADP-forming), EC 6.4.1.2
   Acetyl-CoA + Carboxybiotin-carboxyl-carrier protein => Holocarboxylase (biotin covalent bound to Lys residue of apoC) + Malonyl-CoA  (cytosol)
   Genes: TY21A_RS01170 and TY21A_RS02535

11. Pyruvate-flavodoxin oxidoreductase (EC 1.2.7.-), EC 1.2.7.1
   Acetyl-CoA + Carbon dioxide + Reduced ferredoxin <=> Coenzyme A + Oxidized ferredoxin + proton + Pyruvate  (cytosol)
   Genes: TY21A_RS07940

12. pyruvate oxidase, EC 1.2.2.2
   Water + Pyruvate + Ubiquinone-8 => Acetate + Carbon dioxide + Ubiquinol-8  (cytosol)
   Genes: TY21A_RS10215

13. acetate kinase, EC 2.7.2.1
   Acetate + ATP <=> Acetyl phosphate + ADP  (cytosol)
   Genes: (TY21A_RS16090 or TY21A_RS02685 or WP_000095689.1) or (TY21A_RS16090 or WP_001001859.1 or WP_000120652.1)

14. acylphosphatase (2), EC 3.6.1.7
   Acetyl phosphate + Water => Acetate + proton + hydrogenphosphate  (cytosol)
   Genes: TY21A_RS09385

15. Pyrophosphate:acetate phosphotransferase
   Acetate + Diphosphate => Acetyl phosphate + hydrogenphosphate  (cytosol)
   Genes: WP_000855341.1 or TY21A_RS11885 or TY21A_RS22930 or WP_000428744.1

16. phosphotransacetylase, EC 2.3.1.8
   Acetyl-CoA + hydrogenphosphate <=> Acetyl phosphate + Coenzyme A  (cytosol)
   Genes: WP_000582913.1 or TY21A_RS02680 or WP_000086690.1

17. pyruvate decarboxylase, EC 4.1.1.1
   proton + Pyruvate => Acetaldehyde + Carbon dioxide  (cytosol)
   Genes: TY21A_RS02305 or TY21A_RS02305

18. pyruvate oxidase, EC 1.2.3.3
   proton + O2 + hydrogenphosphate + Pyruvate => Acetyl phosphate + Carbon dioxide + Hydrogen peroxide  (cytosol)
   Genes: WP_000815309.1

19. D-lactate dehydrogenase, EC 1.1.2.4
   D-lactate + Ubiquinone-8 => Pyruvate + Ubiquinol-8  (cytosol)
   Genes: WP_000095234.1 or TY21A_RS07920 or TY21A_RS03495

20. aldehyde dehydrogenase (aminoacetaldehyde, nad[c]), EC 1.2.1.3
   Aminoacetaldehyde + Water + Nicotinamide adenine dinucleotide <=> Glycine + 2 proton + Nicotinamide adenine dinucleotide - reduced  (cytosol)
   Genes: WP_001075647.1 or WP_000153505.1 or WP_000183998.1 or TY21A_RS15505 or WP_001097666.1

21. (R)-Acetoin racemase
   (R)-Acetoin <=> (S)-Acetoin  (cytosol)
   Genes: TY21A_RS20495 or WP_001088043.1 or TY21A_RS18020 or WP_000816285.1

22. 2-Oxogluterate synthase, EC 1.2.4.2, 1.8.1.4, 2.3.1.61
   Carbon dioxide + Nicotinamide adenine dinucleotide - reduced + Succinyl-CoA => 2-Oxoglutarate + Coenzyme A + Nicotinamide adenine dinucleotide  (cytosol)
   Genes: TY21A_RS10940 or TY21A_RS10935 or WP_000972986.1

23. alcohol dehydrogenase (glycerol), EC 1.1.1.1
   D-Glyceraldehyde + proton + Nicotinamide adenine dinucleotide - reduced <=> Glycerol + Nicotinamide adenine dinucleotide  (cytosol)
   Genes: TY21A_RS07580 or TY21A_RS08485 or WP_000787713.1 or WP_000864933.1

24. 2-Hydroxyethylenedicarboxylate hydro-lyase
   enol-Oxaloacetate <=> Acetylenedicarboxylate + Water  (cytosol)
   Genes: WP_001173241.1

25. Lactaldehyde Dehydrogenase, EC 1.2.1.22
   Water + (S)-lactaldehyde + Nicotinamide adenine dinucleotide => 2 proton + L-lactate + Nicotinamide adenine dinucleotide - reduced  (cytosol)
   Genes: TY21A_RS19570 or TY21A_RS18200

26. S lactate acetaldehyde lyase formate forming
   L-lactate => Acetaldehyde + Formate  (cytosol)
   Genes: TY21A_RS23485

27. L-Lactate dehydrogenase, irreversible
   2 Ferricytochrome c + L-lactate => 2 Ferrocytochrome C + 2 proton + Pyruvate  (cytosol)
   Genes: TY21A_RS19500

28. L-Lactate dehydrogenase (ubiquinone), EC 1.1.2.3
   L-lactate + Ubiquinone-8 => Pyruvate + Ubiquinol-8  (cytosol)
   Genes: TY21A_RS19500

29. L-Lactate dehydrogenase (menaquinone), EC 1.1.2.3
   L-lactate + Menaquinone 8 => Menaquinol 8 + Pyruvate  (cytosol)
   Genes: TY21A_RS19500

30. Lactaldehyde reductase (glycolaldehyde)
   glycolaldehyde + proton + Nicotinamide adenine dinucleotide - reduced <=> 1,2-Ethanediol + Nicotinamide adenine dinucleotide  (cytosol)
   Genes: TY21A_RS14660 or WP_000013573.1 or WP_015606238.1

31. Malic Enzyme (NADP), EC 1.1.1.40
   L-malate + Nicotinamide adenine dinucleotide phosphate => Carbon dioxide + Nicotinamide adenine dinucleotide phosphate - reduced + Pyruvate  (cytosol)
   Genes: WP_000344299.1 or TY21A_RS01965

32. Methylglyoxal Synthase, EC 4.2.3.3
   Dihydroxyacetone phosphate => methylglyoxal + hydrogenphosphate  (cytosol)
   Genes: TY21A_RS09430 or WP_000424187.1

33. phosphoenolpyruvate carboxylase, EC 4.1.1.31
   Carbon dioxide + Water + Phosphoenolpyruvate => proton + Oxaloacetate + hydrogenphosphate  (cytosol)
   Genes: WP_015606225.1 or TY21A_RS17855

Subsystem: Pyruvate metabolism